One subsystem of AGORA2 Helicobacter pylori NQ4110, a genome-scale metabolic model of Helicobacter pylori NQ4110, version 2.01: 7 reactions and 6 genes.
Reactions are grouped by the subsystem they have in other AGORA2 strains.

reaction | equation | compartment | EC | gene rule | PMID
ATP:2-deoxy-5-hydroxymethylcytidine-5-diphosphate phosphotransferase | 2-Deoxy-5-hydroxymethylcytidine-5-diphosphate + ATP ⇌ 2-Deoxy-5-hydroxymethylcytidine-5-triphosphate + ADP | cytoplasm | - | WP_000813748.1 | -
Cytidine Deaminase | Cytidine + Water + proton → Ammonium + Uridine | cytoplasm | 3.5.4.5 | AYS32_RS03425 | -
Deoxycytidine Deaminase | Deoxycytidine + Water + proton → Deoxyuridine + Ammonium | cytoplasm | 3.5.4.5 | AYS32_RS03425 | -
DUTP Diphosphatase | dUTP + Water → dUMP + proton + Diphosphate | cytoplasm | 3.6.1.-, 3.6.1.23, 3.6.1.9 | AYS32_RS04850 or WP_000694178.1 | -
5-Nucleotidase (dUMP) | dUMP + Water → Deoxyuridine + hydrogenphosphate | cytoplasm | 3.1.3.5, 3.1.3.89 | AYS32_RS05160 | -
5, 6-Dihydrouracil:NAD+ Oxidoreductase | 5,6-dihydrouracil + Nicotinamide adenine dinucleotide → proton + Nicotinamide adenine dinucleotide - reduced + uracil | cytoplasm | 1.3.1.1 | WP_000643507.1 | -
5, 6-Dihydrothymine:NAD+ Oxidoreductase | proton + Nicotinamide adenine dinucleotide - reduced + Thymine → 5,6-dihydrothymine + Nicotinamide adenine dinucleotide | cytoplasm | 1.3.1.1 | WP_000643507.1 | -

Genes: WP_000813748.1, AYS32_RS03425, AYS32_RS04850, WP_000694178.1, AYS32_RS05160, WP_000643507.1

Subsystem: Pyrimidine catabolism